Pathway: Metabolic pathways - Klebsiella oxytoca KONIH1 (part 5 of 11)
KEGG pathway kok01100
Organism: Klebsiella oxytoca KONIH1 (Prokaryotes > Bacteria > Enterobacteria > Klebsiella)
Projected from a reference pathway through KEGG orthologs, so not all of it need apply to this organism.

## Ascorbate degradation, ascorbate => D-xylulose-5P (module M00550, complete in this genome)
Step 3: 3-Dehydro-L-gulonate 6-phosphate <=> L-Xylulose 5-phosphate. 3-Dehydro-L-gulonate 6-phosphate + H+ <=> L-Xylulose 5-phosphate + CO2 (R07125, EC 4.1.1.85). Catalysed by 3-dehydro-L-gulonate-6-phosphate decarboxylase: ulaD (KONIH1_02580), sgbH (KONIH1_28230).
Step 4: L-Xylulose 5-phosphate <=> L-Ribulose 5-phosphate. L-Ribulose 5-phosphate <=> L-Xylulose 5-phosphate (R03244, EC 5.1.3.22). Catalysed by L-ribulose-5-phosphate 3-epimerase: KONIH1_02585, KONIH1_08450, KONIH1_28235.
Step 5: L-Ribulose 5-phosphate <=> D-Xylulose 5-phosphate (R05850, EC 5.1.3.4). Catalysed by L-ribulose-5-phosphate 4-epimerase: araD (KONIH1_02590), araD (KONIH1_04490), araD (KONIH1_08455), araD (KONIH1_28240).

## Galactonate degradation, De Ley-Doudoroff pathway, galactonate => glycerate-3P (module M00552, complete in this genome)
Step 1: D-Galactonate <=> 2-Dehydro-3-deoxy-D-galactonate. D-Galactonate <=> 2-Dehydro-3-deoxy-D-galactonate + H2O (R03033, EC 4.2.1.6). Catalysed by galactonate dehydratase: KONIH1_29120.
Step 2: 2-Dehydro-3-deoxy-D-galactonate <=> 2-Dehydro-3-deoxy-6-phospho-D-galactonate. ATP + 2-Dehydro-3-deoxy-D-galactonate <=> ADP + 2-Dehydro-3-deoxy-6-phospho-D-galactonate (R03387, EC 2.7.1.58). Catalysed by 2-dehydro-3-deoxygalactonokinase: KONIH1_03815, KONIH1_29130.
Step 3: 2-Dehydro-3-deoxy-6-phospho-D-galactonate <=> D-Glyceraldehyde 3-phosphate. 2-Dehydro-3-deoxy-6-phospho-D-galactonate <=> Pyruvate + D-Glyceraldehyde 3-phosphate (R01064, EC 4.1.2.21). Catalysed by 2-dehydro-3-deoxyphosphogalactonate aldolase: KONIH1_03820, KONIH1_29125.
Step 4: D-Glyceraldehyde 3-phosphate <=> 3-Phospho-D-glyceroyl phosphate. Reaction R01061 (KONIH1_11780, KONIH1_13435, KONIH1_13610), as in step 6 of module M00001.
Step 5: 3-Phospho-D-glyceroyl phosphate <=> 3-Phospho-D-glycerate. Reaction R01512 (KONIH1_24920), as in step 7 of module M00001.

## Galacturonate degradation, bacteria, galacturonate => pyruvate + glyceraldehyde-3P (module M00631, complete in this genome)
Step 1: D-Galacturonate <=> D-Tagaturonate (R01983, EC 5.3.1.12). Catalysed by glucuronate isomerase: KONIH1_25900.
Step 2: D-Tagaturonate <=> D-Altronate. D-Altronate + NAD+ <=> D-Tagaturonate + NADH + H+ (R02555, EC 1.1.1.58). Catalysed by tagaturonate reductase: KONIH1_03855, KONIH1_15280.
Step 3: D-Altronate <=> 2-Dehydro-3-deoxy-D-gluconate. D-Altronate <=> 2-Dehydro-3-deoxy-D-gluconate + H2O (R01540, EC 4.2.1.7). Catalysed by altronate hydrolase: KONIH1_25895, KONIH1_27350.
Step 4: 2-Dehydro-3-deoxy-D-gluconate <=> 2-Dehydro-3-deoxy-6-phospho-D-gluconate. Reaction R01541 (KONIH1_27880, KONIH1_28080), as in step 4 of module M00061.
Step 5: 2-Dehydro-3-deoxy-6-phospho-D-gluconate <=> Pyruvate + D-Glyceraldehyde 3-phosphate. Reaction R05605 (KONIH1_18130, KONIH1_24780), as in step 5 of module M00061.

## Arginine succinyltransferase pathway, arginine => glutamate (module M00879, complete in this genome)
Step 1: L-Arginine <=> N2-Succinyl-L-arginine. Succinyl-CoA + L-Arginine <=> CoA + N2-Succinyl-L-arginine (R00832, EC 2.3.1.109). Catalysed by arginine N-succinyltransferase: KONIH1_11940.
Step 2: N2-Succinyl-L-arginine <=> N2-Succinyl-L-ornithine. N2-Succinyl-L-arginine + 2 H2O <=> N2-Succinyl-L-ornithine + CO2 + 2 Ammonia (R04189, EC 3.5.3.23). Catalysed by succinylarginine dihydrolase: KONIH1_11950.
Step 3: N2-Succinyl-L-ornithine <=> N-Succinyl-L-glutamate 5-semialdehyde. N2-Succinyl-L-ornithine + 2-Oxoglutarate <=> N-Succinyl-L-glutamate 5-semialdehyde + L-Glutamate (R04217, EC 2.6.1.81). Catalysed by succinylornithine aminotransferase: KONIH1_11935.
Step 4: N-Succinyl-L-glutamate 5-semialdehyde <=> N-Succinyl-L-glutamate. N-Succinyl-L-glutamate 5-semialdehyde + NAD+ + H2O <=> N-Succinyl-L-glutamate + NADH + H+ (R05049, EC 1.2.1.71). Catalysed by succinylglutamic semialdehyde dehydrogenase: astD (KONIH1_11945).
Step 5: N-Succinyl-L-glutamate <=> L-Glutamate. N-Succinyl-L-glutamate + H2O <=> L-Glutamate + Succinate (R00411, EC 3.5.1.96). Catalysed by succinylglutamate desuccinylase: KONIH1_11955.

## Molybdenum cofactor biosynthesis, GTP => molybdenum cofactor (module M00880, complete in this genome)
Step 1: GTP <=> (8S)-3',8-Cyclo-7,8-dihydroguanosine 5'-triphosphate. GTP + S-Adenosyl-L-methionine + Reduced acceptor <=> (8S)-3',8-Cyclo-7,8-dihydroguanosine 5'-triphosphate + 5'-Deoxyadenosine + L-Methionine + Acceptor (R09394, EC 4.1.99.22). Catalysed by GTP 3',8-cyclase: moaA (KONIH1_08990).
Step 2: (8S)-3',8-Cyclo-7,8-dihydroguanosine 5'-triphosphate <=> Precursor Z. (8S)-3',8-Cyclo-7,8-dihydroguanosine 5'-triphosphate + H2O <=> Precursor Z + Diphosphate (R11372, EC 4.6.1.17). Catalysed by cyclic pyranopterin monophosphate synthase: moaC (KONIH1_09000).
Step 3: Precursor Z <=> Molybdopterin. Precursor Z + 2 Thiocarboxy-[sulfur-carrier protein] <=> Molybdopterin + 2 Sulfur-carrier protein (R09395, EC 2.8.1.12). Catalysed by molybdopterin synthase catalytic subunit: moaE (KONIH1_09010).
Step 4: Molybdopterin <=> Adenylated molybdopterin. ATP + Molybdopterin <=> Diphosphate + Adenylated molybdopterin (R09726, EC 2.7.7.75). Catalysed by molybdopterin adenylyltransferase: KONIH1_08995; molybdopterin adenylyltransferase: mogA (KONIH1_04180).
Step 5: Adenylated molybdopterin <=> Molybdoenzyme molybdenum cofactor. Adenylated molybdopterin + Molybdate <=> Molybdoenzyme molybdenum cofactor + AMP + H2O (R09735, EC 2.10.1.1). Catalysed by molybdopterin molybdotransferase: KONIH1_09300.

## Pyrimidine degradation, uracil => 3-hydroxypropanoate (module M00939, complete in this genome)
Step 1: Uracil <=> (Z)-3-Ureidoacrylate peracid. Uracil + Reduced FMN + Oxygen <=> (Z)-3-Ureidoacrylate peracid + FMN (R09936, EC 1.14.99.46). Catalysed by pyrimidine oxygenase: KONIH1_11005; flavin reductase: KONIH1_10980.
Step 2: (Z)-3-Ureidoacrylate peracid <=> (Z)-3-Peroxyaminoacrylate. (Z)-3-Ureidoacrylate peracid + H2O <=> (Z)-3-Peroxyaminoacrylate + Carbamate (R09947, EC 3.5.1.110). Catalysed by ureidoacrylate peracid hydrolase: KONIH1_11000.
Step 3: (Z)-3-Peroxyaminoacrylate <=> Aminoacrylate (R09982). Catalysed by aminoacrylate peracid reductase: KONIH1_10995.
Step 4: Aminoacrylate <=> 3-Oxopropanoate. Aminoacrylate + H2O <=> 3-Oxopropanoate + Ammonia (R09983, EC 3.5.1.-). Catalysed by aminoacrylate hydrolase: KONIH1_10990.
Step 5: 3-Oxopropanoate <=> 3-Hydroxypropanoate. 3-Hydroxypropanoate + NADP+ <=> 3-Oxopropanoate + NADPH + H+ (R09289, EC 1.1.1.-). Catalysed by 3-hydroxypropanoate dehydrogenase: KONIH1_10985; 3-hydroxy acid dehydrogenase / malonic semialdehyde reductase: KONIH1_15540.

## Methionine degradation (module M00035, complete in this genome)
Step 1: L-Methionine <=> S-Adenosyl-L-methionine. Reaction R00177 (KONIH1_24975), as in step 1 of module M00034.
Step 2: S-Adenosyl-L-methionine <=> S-Adenosyl-L-homocysteine. S-Adenosyl-L-methionine + DNA cytosine <=> S-Adenosyl-L-homocysteine + 5-Methylcytosine in DNA (R04858, EC 2.1.1.37). Catalysed by DNA (cytosine-5)-methyltransferase 1: KONIH1_17700, KONIH1_18830, KONIH1_30660, KONIH1_30995, KONIH1_31535.
Step 3: S-Adenosyl-L-homocysteine <=> L-Homocysteine. S-Adenosyl-L-homocysteine + H2O <=> Adenosine + L-Homocysteine (R00192, EC 3.13.2.1). Catalysed by adenosylhomocysteinase: KONIH1_19185.
Step 4: L-Serine + L-Homocysteine <=> L-Cystathionine. L-Serine + L-Homocysteine <=> L-Cystathionine + H2O (R01290, EC 4.2.1.22). Catalysed by cystathionine beta-synthase: KONIH1_25125.

## Adenine ribonucleotide biosynthesis, IMP => ADP,ATP (module M00049, complete in this genome)
Step 1: IMP <=> N6-(1,2-Dicarboxyethyl)-AMP. GTP + IMP + L-Aspartate <=> GDP + Orthophosphate + N6-(1,2-Dicarboxyethyl)-AMP (R01135, EC 6.3.4.4). Catalysed by adenylosuccinate synthase: KONIH1_02510.
Step 2: N6-(1,2-Dicarboxyethyl)-AMP <=> AMP. N6-(1,2-Dicarboxyethyl)-AMP <=> Fumarate + AMP (R01083, EC 4.3.2.2). Catalysed by adenylosuccinate lyase: KONIH1_11555.
Step 3: AMP <=> ADP. ATP + AMP <=> 2 ADP (R00127, EC 2.7.4.3). Catalysed by adenylate kinase: adk (KONIH1_06990).
Step 4: ADP <=> ATP. ATP + NDP <=> ADP + Nucleoside triphosphate (R00331, EC 2.7.4.6). Catalysed by nucleoside-diphosphate kinase: KONIH1_21530.

## Polyamine biosynthesis, arginine => agmatine => putrescine => spermidine (module M00133, complete in this genome)
Step 1: L-Arginine <=> Agmatine. L-Arginine <=> Agmatine + CO2 (R00566, EC 4.1.1.19). Catalysed by arginine decarboxylase: KONIH1_24970.
Step 2: Agmatine <=> Putrescine. Agmatine + H2O <=> Putrescine + Urea (R01157, EC 3.5.3.11). Catalysed by agmatinase: KONIH1_24965.
Step 3: New starting compound: S-Adenosyl-L-methionine <=> S-Adenosylmethioninamine. Reaction R00178 (KONIH1_04840), as in step 2 of module M00034.
Step 4: S-Adenosylmethioninamine + Putrescine <=> Spermidine. Reaction R01920 (KONIH1_04845), as in step 3 of module M00034.

## CMP-KDO biosynthesis, ribulose-5P => CMP-KDO (module M00063, complete in this genome)
Step 1: D-Ribulose 5-phosphate <=> D-Arabinose 5-phosphate. D-Arabinose 5-phosphate <=> D-Ribulose 5-phosphate (R01530, EC 5.3.1.13). Catalysed by arabinose-5-phosphate isomerase: KONIH1_26305.
Step 2: D-Arabinose 5-phosphate <=> 3-Deoxy-D-manno-octulosonate 8-phosphate. 3-Deoxy-D-manno-octulosonate 8-phosphate + Orthophosphate <=> Phosphoenolpyruvate + D-Arabinose 5-phosphate + H2O (R03254, EC 2.5.1.55). Catalysed by 2-dehydro-3-deoxyphosphooctonate aldolase (KDO 8-P synthase): KONIH1_17210.
Step 3: 3-Deoxy-D-manno-octulosonate 8-phosphate <=> 3-Deoxy-D-manno-octulosonate. 3-Deoxy-D-manno-octulosonate 8-phosphate + H2O <=> 3-Deoxy-D-manno-octulosonate + Orthophosphate (R03350, EC 3.1.3.45). Catalysed by 3-deoxy-D-manno-octulosonate 8-phosphate phosphatase (KDO 8-P phosphatase): KONIH1_26310.
Step 4: 3-Deoxy-D-manno-octulosonate <=> CMP-3-deoxy-D-manno-octulosonate. CTP + 3-Deoxy-D-manno-octulosonate <=> Diphosphate + CMP-3-deoxy-D-manno-octulosonate (R03351, EC 2.7.7.38). Catalysed by 3-deoxy-manno-octulosonate cytidylyltransferase (CMP-KDO synthetase): KONIH1_10115.

## Assimilatory sulfate reduction, sulfate => H2S (module M00176, complete in this genome)
Step 1: Sulfate <=> Adenylyl sulfate. ATP + Sulfate <=> Diphosphate + Adenylyl sulfate (R00529, EC 2.7.7.4). Catalysed by sulfate adenylyltransferase subunit 1: cysN (KONIH1_23475); sulfate adenylyltransferase subunit 2: KONIH1_23480.
Step 2: Adenylyl sulfate <=> 3'-Phosphoadenylyl sulfate. ATP + Adenylyl sulfate <=> ADP + 3'-Phosphoadenylyl sulfate (R00509, EC 2.7.1.25). Catalysed by adenylylsulfate kinase: KONIH1_23470.
Step 3: 3'-Phosphoadenylyl sulfate <=> Sulfite. Thioredoxin + 3'-Phosphoadenylyl sulfate <=> Thioredoxin disulfide + Sulfite + Adenosine 3',5'-bisphosphate (R02021, EC 1.8.4.8). Catalysed by phosphoadenosine phosphosulfate reductase: KONIH1_23530.
Step 4: Sulfite <=> Hydrogen sulfide. Hydrogen sulfide + 3 NADP+ + 3 H2O <=> Sulfite + 3 NADPH + 3 H+ (R00858, EC 1.8.1.2). Catalysed by sulfite reductase (NADPH) flavoprotein alpha-component: cysJ (KONIH1_23540); sulfite reductase (NADPH) hemoprotein beta-component: KONIH1_23535.

## Glycine cleavage system (module M00621, complete in this genome)
Step 1: Glycine + Lipoylprotein <=> [Protein]-S8-aminomethyldihydrolipoyllysine + CO2 (R03425, EC 1.4.4.2). Catalysed by glycine cleavage system P protein (glycine dehydrogenase): KONIH1_24815.
Step 2: [Protein]-S8-aminomethyldihydrolipoyllysine + Tetrahydrofolate <=> Dihydrolipoylprotein + 5,10-Methylenetetrahydrofolate + Ammonia (R04125, EC 2.1.2.10). Catalysed by glycine cleavage system T protein (aminomethyltransferase): gcvT (KONIH1_24825).
Step 3: Dihydrolipoylprotein <=> Lipoylprotein. Dihydrolipoylprotein + NAD+ <=> Lipoylprotein + NADH + H+ (R03815, EC 1.8.1.4). Catalysed by dihydrolipoyl dehydrogenase: KONIH1_04790, KONIH1_14540.
Step 4: From the substrate of step 2: Glycine + Tetrahydrofolate <=> Ammonia + 5,10-Methylenetetrahydrofolate. Glycine + Tetrahydrofolate + NAD+ <=> 5,10-Methylenetetrahydrofolate + Ammonia + CO2 + NADH + H+ (R01221, EC 1.4.1.27). Catalysed by glycine cleavage system P protein (glycine dehydrogenase): KONIH1_24815; dihydrolipoyl dehydrogenase: KONIH1_04790, KONIH1_14540; glycine cleavage system T protein (aminomethyltransferase): gcvT; glycine cleavage system H protein: KONIH1_24820.

## Galactose degradation, Leloir pathway, galactose => alpha-D-glucose-1P (module M00632, complete in this genome)
Step 1: D-Galactose <=> alpha-D-Galactose (R10619, EC 5.1.3.3). Catalysed by aldose 1-epimerase: galM (KONIH1_08790), KONIH1_21640.
Step 2: alpha-D-Galactose <=> alpha-D-Galactose 1-phosphate. ATP + alpha-D-Galactose <=> ADP + alpha-D-Galactose 1-phosphate (R01092, EC 2.7.1.6). Catalysed by galactokinase: KONIH1_08795.
Step 3: alpha-D-Galactose 1-phosphate + UDP-glucose <=> UDP-alpha-D-galactose + D-Glucose 1-phosphate. UDP-glucose + alpha-D-Galactose 1-phosphate <=> D-Glucose 1-phosphate + UDP-alpha-D-galactose (R00955, EC 2.7.7.12). Catalysed by UDPglucose--hexose-1-phosphate uridylyltransferase: KONIH1_08800.
Step 4: UDP-alpha-D-galactose <=> UDP-glucose. UDP-glucose <=> UDP-alpha-D-galactose (R00291, EC 5.1.3.2). Catalysed by UDP-glucose 4-epimerase: KONIH1_08805.

## Leucine biosynthesis, 2-oxoisovalerate => 2-oxoisocaproate (module M00432, complete in this genome)
Step 1: 3-Methyl-2-oxobutanoic acid + Acetyl-CoA <=> alpha-Isopropylmalate. alpha-Isopropylmalate + CoA <=> Acetyl-CoA + 3-Methyl-2-oxobutanoic acid + H2O (R01213, EC 2.3.3.13). Catalysed by 2-isopropylmalate synthase: KONIH1_04590, KONIH1_22785.
Step 2: alpha-Isopropylmalate => (2R,3S)-3-Isopropylmalate. alpha-Isopropylmalate <=> 2-Isopropylmaleate + H2O (R03968, EC 4.2.1.33). Catalysed by 3-isopropylmalate/(R)-2-methylmalate dehydratase large subunit: KONIH1_04580; 3-isopropylmalate/(R)-2-methylmalate dehydratase small subunit: leuD (KONIH1_04575). Then: (2R,3S)-3-Isopropylmalate <=> 2-Isopropylmaleate + H2O (R04001, EC 4.2.1.33). Catalysed by 3-isopropylmalate/(R)-2-methylmalate dehydratase large subunit: KONIH1_04580; 3-isopropylmalate/(R)-2-methylmalate dehydratase small subunit: leuD.
Step 3: (2R,3S)-3-Isopropylmalate <=> 4-Methyl-2-oxopentanoate. (2R,3S)-3-Isopropylmalate + NAD+ <=> (2S)-2-Isopropyl-3-oxosuccinate + NADH + H+ (R04426, EC 1.1.1.85). Catalysed by 3-isopropylmalate dehydrogenase: KONIH1_04585. Then: 4-Methyl-2-oxopentanoate + CO2 <=> (2S)-2-Isopropyl-3-oxosuccinate (R01652). Non-enzymatic.

## Fatty acid biosynthesis, initiation (module M00082, complete in this genome)
Step 1: Acetyl-CoA <=> Malonyl-CoA. ATP + Acetyl-CoA + HCO3- <=> ADP + Orthophosphate + Malonyl-CoA (R00742, EC 6.4.1.2). Catalysed by acetyl-CoA carboxylase, biotin carboxylase subunit: KONIH1_26610; acetyl-CoA carboxylase carboxyl transferase subunit alpha: KONIH1_05255; acetyl-CoA carboxylase carboxyl transferase subunit beta: KONIH1_20780; acetyl-CoA carboxylase biotin carboxyl carrier protein: KONIH1_26605.
Step 2: Malonyl-CoA <=> Malonyl-[acyl-carrier protein]. Malonyl-CoA + Acyl-carrier protein <=> CoA + Malonyl-[acyl-carrier protein] (R01626, EC 2.3.1.39). Catalysed by [acyl-carrier-protein] S-malonyltransferase: KONIH1_11300.
Step 3: From the substrate of step 1: Acetyl-CoA <=> Acetyl-[acyl-carrier protein]. Reaction R01624. No gene is listed for this step.
Step 4: Acetyl-[acyl-carrier protein] + Malonyl-[acyl-carrier protein] <=> Acetoacetyl-[acp]. Reaction R04355 (KONIH1_20815, KONIH1_27550, KONIH1_11315, KONIH1_23230, KONIH1_27565), as in step 1 of module M00083.
  Alternative to steps 3-4: Acetyl-CoA + Malonyl-[acyl-carrier protein] <=> Acetoacetyl-[acp]. Acetyl-CoA + Malonyl-[acyl-carrier protein] <=> Acetoacetyl-[acp] + CoA + CO2 (R10707, EC 2.3.1.180). Catalysed by 3-oxoacyl-[acyl-carrier-protein] synthase III: KONIH1_11295.

## Pyruvate oxidation, pyruvate => acetyl-CoA (module M00307, complete in this genome)
Step 1: Pyruvate + Thiamin diphosphate => 2-(alpha-Hydroxyethyl)thiamine diphosphate. Pyruvate + Thiamin diphosphate <=> 2-(alpha-Hydroxyethyl)thiamine diphosphate + CO2 (R00014, EC 1.2.4.1, 2.2.1.6). Catalysed by pyruvate dehydrogenase E1 component: aceE (KONIH1_04780); acetolactate synthase I/II/III large subunit: KONIH1_00890, KONIH1_04600, KONIH1_16435, KONIH1_29020; acetolactate synthase I/III small subunit: ilvH, KONIH1_29015; acetolactate synthase II small subunit: ilvM.
Step 2: 2-(alpha-Hydroxyethyl)thiamine diphosphate + Enzyme N6-(lipoyl)lysine <=> [Dihydrolipoyllysine-residue acetyltransferase] S-acetyldihydrolipoyllysine + Thiamin diphosphate (R03270, EC 1.2.4.1). Catalysed by pyruvate dehydrogenase E1 component: aceE.
Step 3: [Dihydrolipoyllysine-residue acetyltransferase] S-acetyldihydrolipoyllysine => Acetyl-CoA + Enzyme N6-(dihydrolipoyl)lysine. Acetyl-CoA + Enzyme N6-(dihydrolipoyl)lysine <=> CoA + [Dihydrolipoyllysine-residue acetyltransferase] S-acetyldihydrolipoyllysine (R02569, EC 2.3.1.12). Catalysed by pyruvate dehydrogenase E2 component (dihydrolipoyllysine-residue acetyltransferase): aceF (KONIH1_04785), KONIH1_14545.
  Alternative to steps 1-3: Pyruvate <=> Acetyl-CoA. Pyruvate + CoA + NAD+ <=> Acetyl-CoA + CO2 + NADH + H+ (R00209, EC 1.2.1.104). Catalysed by pyruvate dehydrogenase E1 component: aceE; dihydrolipoyl dehydrogenase: KONIH1_04790, KONIH1_14540; pyruvate dehydrogenase E2 component (dihydrolipoyllysine-residue acetyltransferase): aceF, KONIH1_14545. Alternatively: 2 Reduced ferredoxin + Acetyl-CoA + CO2 + 2 H+ <=> 2 Oxidized ferredoxin + Pyruvate + CoA (R01196, EC 1.2.7.1). Catalysed by pyruvate-ferredoxin/flavodoxin oxidoreductase: KONIH1_13165, KONIH1_19240. Alternatively: Pyruvate + CoA + Oxidized flavodoxin <=> Acetyl-CoA + CO2 + Reduced flavodoxin (R10866, EC 1.2.8.1). Catalysed by pyruvate-ferredoxin/flavodoxin oxidoreductase: KONIH1_13165, KONIH1_19240.
Step 4: Enzyme N6-(dihydrolipoyl)lysine <=> Enzyme N6-(lipoyl)lysine. Reaction R07618 (KONIH1_04790, KONIH1_14540), as in step 6 of module M00009.

## Lipoic acid biosynthesis, plants and bacteria, octanoyl-ACP => dihydrolipoyl-E2/H (module M00881, complete in this genome)
Step 1: Octanoyl-[acp] <=> [Lipoyl-carrier protein E2]-N6-octanoyl-L-lysine. Octanoyl-[acp] + Lipoyl-carrier protein E2 <=> [Lipoyl-carrier protein E2]-N6-octanoyl-L-lysine + Acyl-carrier protein (R12427, EC 2.3.1.181). Catalysed by lipoyl(octanoyl) transferase: KONIH1_08150.
Step 2: [Lipoyl-carrier protein E2]-N6-octanoyl-L-lysine <=> Enzyme N6-(dihydrolipoyl)lysine. [Lipoyl-carrier protein E2]-N6-octanoyl-L-lysine + [Fe-S] cluster scaffold protein carrying a [4Fe-4S]2+ cluster + 2 S-Adenosyl-L-methionine + 2 Reduced [2Fe-2S] ferredoxin + 8 H+ <=> Enzyme N6-(dihydrolipoyl)lysine + [Fe-S] cluster scaffold protein + 2 Hydrogen sulfide + 4 Fe2+ + 2 L-Methionine + 2 5'-Deoxyadenosine + 2 Oxidized [2Fe-2S] ferredoxin (R12423, EC 2.8.1.8). Catalysed by lipoyl synthase: KONIH1_08140.
Step 3: From the substrate of step 1: Octanoyl-[acp] <=> [Glycine cleavage system H]-N6-octanoyl-L-lysine. Octanoyl-[acp] + Glycine cleavage system H <=> [Glycine cleavage system H]-N6-octanoyl-L-lysine + Acyl-carrier protein (R12428, EC 2.3.1.181). Catalysed by lipoyl(octanoyl) transferase: KONIH1_08150.
Step 4: [Glycine cleavage system H]-N6-octanoyl-L-lysine <=> Dihydrolipoylprotein. [Glycine cleavage system H]-N6-octanoyl-L-lysine + [Fe-S] cluster scaffold protein carrying a [4Fe-4S]2+ cluster + 2 S-Adenosyl-L-methionine + 2 Reduced [2Fe-2S] ferredoxin + 8 H+ <=> Dihydrolipoylprotein + [Fe-S] cluster scaffold protein + 2 Hydrogen sulfide + 4 Fe2+ + 2 L-Methionine + 2 5'-Deoxyadenosine + 2 Oxidized [2Fe-2S] ferredoxin (R12424, EC 2.8.1.8). Catalysed by lipoyl synthase: KONIH1_08140.

## Thiamine salvage pathway, HMP/HET => TMP (module M00899, complete in this genome)
Step 1: 5-(2-Hydroxyethyl)-4-methylthiazole <=> 4-Methyl-5-(2-phosphooxyethyl)thiazole. ATP + 5-(2-Hydroxyethyl)-4-methylthiazole <=> ADP + 4-Methyl-5-(2-phosphooxyethyl)thiazole (R04448, EC 2.7.1.50). Catalysed by hydroxyethylthiazole kinase: KONIH1_19805.
Step 2: New starting compound: 4-Amino-5-hydroxymethyl-2-methylpyrimidine <=> 4-Amino-2-methyl-5-(phosphooxymethyl)pyrimidine. ATP + 4-Amino-5-hydroxymethyl-2-methylpyrimidine <=> ADP + 4-Amino-2-methyl-5-(phosphooxymethyl)pyrimidine (R03471, EC 2.7.1.49). Catalysed by hydroxymethylpyrimidine/phosphomethylpyrimidine kinase: KONIH1_19800.
Step 3: 4-Amino-2-methyl-5-(phosphooxymethyl)pyrimidine <=> 4-Amino-5-hydroxymethyl-2-methylpyrimidine diphosphate. Reaction R04509 (KONIH1_19800), as in step 7 of module M00127.
Step 4: 4-Amino-5-hydroxymethyl-2-methylpyrimidine diphosphate + 4-Methyl-5-(2-phosphooxyethyl)thiazole <=> Thiamin monophosphate. 4-Amino-5-hydroxymethyl-2-methylpyrimidine diphosphate + 4-Methyl-5-(2-phosphooxyethyl)thiazole <=> Diphosphate + Thiamin monophosphate (R03223, EC 2.5.1.3). Catalysed by thiamine-phosphate pyrophosphorylase: KONIH1_01475.

## dTDP-D-Fuc4NAc biosynthesis, Glc-1P => dTDP-D-Fuc4NAc (module M01025, complete in this genome)
Step 1: D-Glucose 1-phosphate <=> dTDP-glucose. dTTP + D-Glucose 1-phosphate <=> Diphosphate + dTDP-glucose (R02328, EC 2.7.7.24). Catalysed by glucose-1-phosphate thymidylyltransferase: KONIH1_01020.
Step 2: dTDP-glucose <=> dTDP-4-oxo-6-deoxy-D-glucose. dTDP-glucose <=> dTDP-4-oxo-6-deoxy-D-glucose + H2O (R06513, EC 4.2.1.46). Catalysed by dTDP-glucose 4,6-dehydratase: KONIH1_01015.
Step 3: dTDP-4-oxo-6-deoxy-D-glucose <=> dTDP-4-amino-4,6-dideoxy-D-galactose. dTDP-4-amino-4,6-dideoxy-D-galactose + 2-Oxoglutarate <=> dTDP-4-oxo-6-deoxy-D-glucose + L-Glutamate (R04438, EC 2.6.1.59). Catalysed by dTDP-4-amino-4,6-dideoxygalactose transaminase: KONIH1_01030.
Step 4: dTDP-4-amino-4,6-dideoxy-D-galactose <=> dTDP-4-acetamido-4,6-dideoxy-alpha-D-galactose. Acetyl-CoA + dTDP-4-amino-4,6-dideoxy-D-galactose <=> CoA + dTDP-4-acetamido-4,6-dideoxy-alpha-D-galactose (R10142, EC 2.3.1.210). Catalysed by dTDP-4-amino-4,6-dideoxy-D-galactose acyltransferase: KONIH1_01025.

## Serine biosynthesis, glycerate-3P => serine (module M00020, complete in this genome)
Step 1: 3-Phospho-D-glycerate <=> 3-Phosphonooxypyruvate. 3-Phospho-D-glycerate + NAD+ <=> 3-Phosphonooxypyruvate + NADH + H+ (R01513, EC 1.1.1.95). Catalysed by D-3-phosphoglycerate dehydrogenase / 2-oxoglutarate reductase: KONIH1_08015, KONIH1_15040, KONIH1_24860, KONIH1_27675.
Step 2: 3-Phosphonooxypyruvate <=> O-Phospho-L-serine. O-Phospho-L-serine + 2-Oxoglutarate <=> 3-Phosphonooxypyruvate + L-Glutamate (R04173, EC 2.6.1.52). Catalysed by phosphoserine aminotransferase: KONIH1_10065.
Step 3: O-Phospho-L-serine <=> L-Serine. O-Phospho-L-serine + H2O <=> L-Serine + Orthophosphate (R00582, EC 3.1.3.3). Catalysed by phosphoserine phosphatase: serB (KONIH1_04075).

## Phenylalanine biosynthesis, chorismate => phenylpyruvate => phenylalanine (module M00024, complete in this genome)
Step 1: Chorismate <=> Prephenate (R01715, EC 5.4.99.5). Catalysed by chorismate mutase: KONIH1_12445; chorismate mutase / prephenate dehydratase: pheA (KONIH1_21895); chorismate mutase / prephenate dehydrogenase: tyrA (KONIH1_21905).
Step 2: Prephenate <=> Phenylpyruvate. Prephenate <=> Phenylpyruvate + H2O + CO2 (R01373, EC 4.2.1.51, 4.2.1.91). Catalysed by cyclohexadienyl dehydratase: KONIH1_22635; chorismate mutase / prephenate dehydratase: pheA.
Step 3: Phenylpyruvate <=> L-Phenylalanine. L-Phenylalanine + 2-Oxoglutarate <=> Phenylpyruvate + L-Glutamate (R00694, EC 2.6.1.1, 2.6.1.57, 2.6.1.9). Catalysed by aspartate aminotransferase: KONIH1_10460; aspartate aminotransferase: KONIH1_10180; histidinol-phosphate aminotransferase: KONIH1_19370; aromatic-amino-acid transaminase: KONIH1_01855.

## Tyrosine biosynthesis, chorismate => HPP => tyrosine (module M00025, complete in this genome)
Step 1: Chorismate <=> Prephenate. Reaction R01715 (KONIH1_12445, pheA, tyrA), as in step 1 of module M00024.
Step 2: Prephenate <=> 3-(4-Hydroxyphenyl)pyruvate. Prephenate + NAD+ <=> 3-(4-Hydroxyphenyl)pyruvate + CO2 + NADH + H+ (R01728, EC 1.3.1.12). Catalysed by chorismate mutase / prephenate dehydrogenase: tyrA.
Step 3: 3-(4-Hydroxyphenyl)pyruvate <=> L-Tyrosine. L-Tyrosine + 2-Oxoglutarate <=> 3-(4-Hydroxyphenyl)pyruvate + L-Glutamate (R00734, EC 2.6.1.1, 2.6.1.57, 2.6.1.9). Catalysed by aspartate aminotransferase: KONIH1_10460; aspartate aminotransferase: KONIH1_10180; histidinol-phosphate aminotransferase: KONIH1_19370; aromatic-amino-acid transaminase: KONIH1_01855.

## Proline biosynthesis, glutamate => proline (module M00015, complete in this genome)
Step 1: L-Glutamate <=> L-Glutamyl 5-phosphate. ATP + L-Glutamate <=> ADP + L-Glutamyl 5-phosphate (R00239, EC 2.7.2.11). Catalysed by glutamate 5-kinase: KONIH1_06025.
Step 2: L-Glutamyl 5-phosphate <=> L-Glutamate 5-semialdehyde. L-Glutamate 5-semialdehyde + Orthophosphate + NADP+ <=> L-Glutamyl 5-phosphate + NADPH + H+ (R03313, EC 1.2.1.41). Catalysed by glutamate-5-semialdehyde dehydrogenase: KONIH1_06020.
Step 3: L-Glutamate 5-semialdehyde <=> (S)-1-Pyrroline-5-carboxylate. L-Glutamate 5-semialdehyde <=> (S)-1-Pyrroline-5-carboxylate + H2O (R03314). Non-enzymatic.
Step 4: (S)-1-Pyrroline-5-carboxylate <=> L-Proline. L-Proline + NADP+ <=> (S)-1-Pyrroline-5-carboxylate + NADPH + H+ (R01251, EC 1.5.1.2). Catalysed by pyrroline-5-carboxylate reductase: KONIH1_06350, KONIH1_15115.

## UDP-Glc biosynthesis, Glc => UDP-Glc (module M00549, complete in this genome)
Step 1: alpha-D-Glucose <=> alpha-D-Glucose 6-phosphate. Reaction R01786 (glk), as in step 1 of module M00001.
Step 2: alpha-D-Glucose 6-phosphate <=> D-Glucose 1-phosphate. D-Glucose 1-phosphate <=> alpha-D-Glucose 6-phosphate (R00959, EC 5.4.2.2). Catalysed by phosphoglucomutase: KONIH1_08405.
Step 3: D-Glucose 1-phosphate <=> UDP-glucose. UTP + D-Glucose 1-phosphate <=> Diphosphate + UDP-glucose (R00289, EC 2.7.7.9). Catalysed by UTP--glucose-1-phosphate uridylyltransferase: KONIH1_17080, KONIH1_19530.

## Betaine biosynthesis, choline => betaine (module M00555, complete in this genome)
Step 1: Choline <=> Betaine aldehyde. Choline + Acceptor <=> Betaine aldehyde + Reduced acceptor (R01025, EC 1.1.99.1). Catalysed by choline dehydrogenase: KONIH1_07760.
Step 2: Betaine aldehyde <=> Betaine. Betaine aldehyde + NAD+ + H2O <=> Betaine + NADH + 2 H+ (R02565, EC 1.2.1.8). Catalysed by betaine-aldehyde dehydrogenase: KONIH1_07765. Alternatively: Betaine aldehyde + NADP+ + H2O <=> Betaine + NADPH + 2 H+ (R02566, EC 1.2.1.8). Catalysed by betaine-aldehyde dehydrogenase: KONIH1_07765.

## Assimilatory nitrate reduction, nitrate => ammonia (module M00531, complete in this genome)
Step 1: Nitrate <=> Nitrite. Nitrite + Acceptor + H2O <=> Nitrate + Reduced acceptor (R00798, EC 1.7.99.-). Catalysed by nitrate reductase / nitrite oxidoreductase, alpha subunit: narZ (KONIH1_14065), narZ (KONIH1_17130); nitrate reductase / nitrite oxidoreductase, beta subunit: narH (KONIH1_14060), narH (KONIH1_17125); assimilatory nitrate reductase catalytic subunit: KONIH1_17155; nitrate reductase gamma subunit: narI (KONIH1_14050), narI (KONIH1_17115).
Step 2: Nitrite <=> Ammonia. Ammonia + 3 NAD+ + 2 H2O <=> Nitrite + 3 NADH + 3 H+ (R00787, EC 1.7.1.15, 1.7.1.4). Catalysed by nitrite reductase [NAD(P)H]: KONIH1_17160; nitrite reductase (NADH) large subunit: KONIH1_27080; nitrite reductase (NADH) small subunit: nirD (KONIH1_27085). Alternatively: Ammonia + 3 NADP+ + 2 H2O <=> Nitrite + 3 NADPH + 3 H+ (R00789, EC 1.7.1.4). Catalysed by nitrite reductase [NAD(P)H]: KONIH1_17160.

## Phosphatidylethanolamine (PE) biosynthesis, PA => PS => PE (module M00093, complete in this genome)
Step 1: Phosphatidate <=> CDP-diacylglycerol. CTP + Phosphatidate <=> Diphosphate + CDP-diacylglycerol (R01799, EC 2.7.7.41). Catalysed by phosphatidate cytidylyltransferase: cdsA (KONIH1_05205).
Step 2: CDP-diacylglycerol <=> Phosphatidylserine. CDP-diacylglycerol + L-Serine <=> CMP + Phosphatidylserine (R01800, EC 2.7.8.8). Catalysed by CDP-diacylglycerol---serine O-phosphatidyltransferase: pssA (KONIH1_21830).
Step 3: Phosphatidylserine <=> Phosphatidylethanolamine. Phosphatidylserine <=> Phosphatidylethanolamine + CO2 (R02055, EC 4.1.1.65). Catalysed by phosphatidylserine decarboxylase: psd (KONIH1_02420).

## Arginine biosynthesis, ornithine => arginine (module M00844, complete in this genome)
Step 1: Carbamoyl phosphate + L-Ornithine <=> L-Citrulline. Carbamoyl phosphate + L-Ornithine <=> Orthophosphate + L-Citrulline (R01398, EC 2.1.3.3). Catalysed by ornithine carbamoyltransferase: KONIH1_02945.
Step 2: L-Citrulline + L-Aspartate <=> N-(L-Arginino)succinate. ATP + L-Citrulline + L-Aspartate <=> AMP + Diphosphate + N-(L-Arginino)succinate (R01954, EC 6.3.4.5). Catalysed by argininosuccinate synthase: KONIH1_26185.
Step 3: N-(L-Arginino)succinate <=> L-Arginine + Fumarate. N-(L-Arginino)succinate <=> Fumarate + L-Arginine (R01086, EC 4.3.2.1). Catalysed by argininosuccinate lyase: KONIH1_00790.

## GDP-Man biosynthesis, Fru-6P => GDP-Man (module M01000, complete in this genome)
Step 1: D-Fructose 6-phosphate <=> D-Mannose 6-phosphate. D-Mannose 6-phosphate <=> D-Fructose 6-phosphate (R00772, EC 5.3.1.8). Catalysed by mannose-6-phosphate isomerase: KONIH1_15945.
Step 2: D-Mannose 6-phosphate <=> D-Mannose 1-phosphate (R01818, EC 5.4.2.8). Catalysed by phosphomannomutase: KONIH1_19470.
Step 3: D-Mannose 1-phosphate <=> GDP-mannose. GTP + D-Mannose 1-phosphate <=> Diphosphate + GDP-mannose (R00885, EC 2.7.7.13). Catalysed by mannose-1-phosphate guanylyltransferase: cpsB (KONIH1_19475).

## Cysteine biosynthesis, serine => cysteine (module M00021, complete in this genome)
Step 1: L-Serine <=> O-Acetyl-L-serine. L-Serine + Acetyl-CoA <=> O-Acetyl-L-serine + CoA (R00586, EC 2.3.1.30). Catalysed by serine O-acetyltransferase: KONIH1_12475, cysE (KONIH1_28335).
Step 2: O-Acetyl-L-serine + Hydrogen sulfide <=> L-Cysteine. O-Acetyl-L-serine + Hydrogen sulfide <=> L-Cysteine + Acetate (R00897, EC 2.5.1.47). Catalysed by cysteine synthase: KONIH1_06745, KONIH1_21075.

## C10-C20 isoprenoid biosynthesis, bacteria (module M00364, complete in this genome)
Step 1: Dimethylallyl diphosphate + Isopentenyl diphosphate <=> Geranyl diphosphate. Dimethylallyl diphosphate + Isopentenyl diphosphate <=> Diphosphate + Geranyl diphosphate (R01658, EC 2.5.1.1). Catalysed by farnesyl diphosphate synthase: KONIH1_06565.
Step 2: Geranyl diphosphate + Isopentenyl diphosphate <=> trans,trans-Farnesyl diphosphate. Geranyl diphosphate + Isopentenyl diphosphate <=> Diphosphate + trans,trans-Farnesyl diphosphate (R02003, EC 2.5.1.10). Catalysed by farnesyl diphosphate synthase: KONIH1_06565.
Step 3: trans,trans-Farnesyl diphosphate + Isopentenyl diphosphate <=> Geranylgeranyl diphosphate. Reaction R02061. No gene is listed for this step.

## Polyamine biosynthesis, arginine => ornithine => putrescine (module M00134, complete in this genome)
Step 1: L-Arginine <=> L-Ornithine. L-Arginine + H2O <=> L-Ornithine + Urea (R00551, EC 3.5.3.1). Catalysed by arginase: KONIH1_24660.
Step 2: L-Ornithine <=> Putrescine. L-Ornithine <=> Putrescine + CO2 (R00670, EC 4.1.1.17). Catalysed by ornithine decarboxylase: KONIH1_25105.

## Glutathione biosynthesis, glutamate => glutathione (module M00118, complete in this genome)
Step 1: L-Glutamate <=> gamma-L-Glutamyl-L-cysteine. ATP + L-Glutamate + L-Cysteine <=> ADP + Orthophosphate + gamma-L-Glutamyl-L-cysteine (R00894, EC 6.3.2.2). Catalysed by glutamate---cysteine ligase: KONIH1_22800; glutamate---cysteine ligase / carboxylate-amine ligase: KONIH1_07635.
